Metabolic pathways - Legionella pneumophila 2300/99 Alcoy (serogroup 1) (part 2 of 6)
KEGG pathway lpa01100
Organism: Legionella pneumophila 2300/99 Alcoy (serogroup 1) (Prokaryotes > Bacteria > other Gammaproteobacteria > Legionella)
Derived from the reference map by orthology, which does not show that the pathway is active here.

Pimeloyl-ACP biosynthesis, BioC-BioH pathway, malonyl-ACP => pimeloyl-ACP (module M00572, complete in this genome)
Step 5: Enoylglutaryl-[acp] methyl ester <=> Glutaryl-[acp] methyl ester. Enoylglutaryl-[acp] methyl ester + NADPH + H+ <=> Glutaryl-[acp] methyl ester + NADP+ (R10118, EC 1.3.1.10). Catalysed by enoyl-[acyl-carrier protein] reductase I: fabI.
Step 6: Glutaryl-[acp] methyl ester <=> 3-Ketopimeloyl-[acp] methyl ester. Glutaryl-[acp] methyl ester + Malonyl-[acyl-carrier protein] <=> 3-Ketopimeloyl-[acp] methyl ester + CO2 + Acyl-carrier protein (R10119, EC 2.3.1.179, 2.3.1.41). Catalysed by 3-oxoacyl-[acyl-carrier-protein] synthase I: fabFc, fabFn; 3-oxoacyl-[acyl-carrier-protein] synthase II: fabB, lpa_02821.
Step 7: 3-Ketopimeloyl-[acp] methyl ester <=> 3-Hydroxypimeloyl-[acp] methyl ester. 3-Ketopimeloyl-[acp] methyl ester + NADPH + H+ <=> 3-Hydroxypimeloyl-[acp] methyl ester + NADP+ (R10120, EC 1.1.1.100). Catalysed by 3-oxoacyl-[acyl-carrier protein] reductase: lpa_02052, lpa_03207.
Step 8: 3-Hydroxypimeloyl-[acp] methyl ester <=> Enoylpimeloyl-[acp] methyl ester. 3-Hydroxypimeloyl-[acp] methyl ester <=> Enoylpimeloyl-[acp] methyl ester + H2O (R10121, EC 4.2.1.59). Catalysed by 3-hydroxyacyl-[acyl-carrier-protein] dehydratase: lpa_00768.
Step 9: Enoylpimeloyl-[acp] methyl ester <=> Pimeloyl-[acyl-carrier protein] methyl ester. Enoylpimeloyl-[acp] methyl ester + NADPH + H+ <=> Pimeloyl-[acyl-carrier protein] methyl ester + NADP+ (R10122, EC 1.3.1.10). Catalysed by enoyl-[acyl-carrier protein] reductase I: fabI.
Step 10: Pimeloyl-[acyl-carrier protein] methyl ester <=> Pimeloyl-[acyl-carrier protein]. Pimeloyl-[acyl-carrier protein] methyl ester + H2O <=> Pimeloyl-[acyl-carrier protein] + Methanol (R09725, EC 3.1.1.85). Catalysed by pimeloyl-[acyl-carrier protein] methyl ester esterase: bioH (lpa_02147).

Deoxyribonucleotide biosynthesis, ADP/GDP/CDP/UDP => dATP/dGTP/dCTP/dUTP (module M00053, complete in this genome)
Step 1: ADP <=> dADP. dADP + Thioredoxin disulfide + H2O <=> Thioredoxin + ADP (R02017, EC 1.17.4.1). Catalysed by ribonucleoside-diphosphate reductase alpha chain: nrdA (lpa_02568); ribonucleoside-diphosphate reductase beta chain: nrdB (lpa_02569).
Step 2: dADP <=> dATP. ATP + dADP <=> ADP + dATP (R01137, EC 2.7.4.6). Catalysed by nucleoside-diphosphate kinase: ndk (lpa_02250).
Step 3: New starting compound: GDP <=> dGDP. dGDP + Thioredoxin disulfide + H2O <=> GDP + Thioredoxin (R02019, EC 1.17.4.1). Catalysed by ribonucleoside-diphosphate reductase alpha chain: nrdA; ribonucleoside-diphosphate reductase beta chain: nrdB.
Step 4: dGDP <=> dGTP. ATP + dGDP <=> ADP + dGTP (R01857, EC 2.7.4.6). Catalysed by nucleoside-diphosphate kinase: ndk.
Step 5: New starting compound: CDP <=> dCDP. dCDP + Thioredoxin disulfide + H2O <=> Thioredoxin + CDP (R02024, EC 1.17.4.1). Catalysed by ribonucleoside-diphosphate reductase alpha chain: nrdA; ribonucleoside-diphosphate reductase beta chain: nrdB.
Step 6: dCDP <=> dCTP. ATP + dCDP <=> ADP + dCTP (R02326, EC 2.7.4.6). Catalysed by nucleoside-diphosphate kinase: ndk.
Step 7: New starting compound: UDP <=> dUDP. dUDP + Thioredoxin disulfide + H2O <=> Thioredoxin + UDP (R02018, EC 1.17.4.1). Catalysed by ribonucleoside-diphosphate reductase alpha chain: nrdA; ribonucleoside-diphosphate reductase beta chain: nrdB.
Step 8: dUDP <=> dUTP. ATP + dUDP <=> ADP + dUTP (R02331, EC 2.7.4.6). Catalysed by nucleoside-diphosphate kinase: ndk.

PreQ1 biosynthesis, GTP => 7-Aminomethyl-7-deazaguanine (module M00988, complete in this genome)
Step 1: GTP <=> Formamidopyrimidine nucleoside triphosphate. GTP + H2O <=> Formamidopyrimidine nucleoside triphosphate (R00428, EC 3.5.4.16). Catalysed by GTP cyclohydrolase IA: folE (lpa_04034).
Step 2: Formamidopyrimidine nucleoside triphosphate <=> 2,5-Diaminopyrimidine nucleoside triphosphate. Formamidopyrimidine nucleoside triphosphate + H2O <=> 2,5-Diaminopyrimidine nucleoside triphosphate + Formate (R05046, EC 3.5.4.16). Catalysed by GTP cyclohydrolase IA: folE.
Step 3: 2,5-Diaminopyrimidine nucleoside triphosphate <=> 2,5-Diamino-6-(5'-triphosphoryl-3',4'-trihydroxy-2'-oxopentyl)-amino-4-oxopyrimidine (R05048, EC 3.5.4.16). Catalysed by GTP cyclohydrolase IA: folE.
Step 4: 2,5-Diamino-6-(5'-triphosphoryl-3',4'-trihydroxy-2'-oxopentyl)-amino-4-oxopyrimidine <=> 7,8-Dihydroneopterin 3'-triphosphate. 7,8-Dihydroneopterin 3'-triphosphate + H2O <=> 2,5-Diamino-6-(5'-triphosphoryl-3',4'-trihydroxy-2'-oxopentyl)-amino-4-oxopyrimidine (R04639, EC 3.5.4.16). Catalysed by GTP cyclohydrolase IA: folE.
Step 5: 7,8-Dihydroneopterin 3'-triphosphate <=> 6-Carboxy-5,6,7,8-tetrahydropterin. 7,8-Dihydroneopterin 3'-triphosphate + H2O <=> 6-Carboxy-5,6,7,8-tetrahydropterin + Acetaldehyde + Triphosphate (R09959, EC 4.1.2.50). Catalysed by 6-pyruvoyltetrahydropterin/6-carboxytetrahydropterin synthase: lpa_04166.
Step 6: 6-Carboxy-5,6,7,8-tetrahydropterin <=> 7-Carboxy-7-carbaguanine. 6-Carboxy-5,6,7,8-tetrahydropterin <=> 7-Carboxy-7-carbaguanine + Ammonia (R10002, EC 4.3.99.3). Catalysed by 7-carboxy-7-deazaguanine synthase: nrdG (lpa_02978).
Step 7: 7-Carboxy-7-carbaguanine <=> 7-Cyano-7-carbaguanine. 2 ATP + Ammonia + 7-Carboxy-7-carbaguanine <=> 2 AMP + 2 Diphosphate + 7-Cyano-7-carbaguanine (R09978, EC 6.3.4.20). Catalysed by 7-cyano-7-deazaguanine synthase: lpa_04195.
Step 8: 7-Cyano-7-carbaguanine <=> 7-Aminomethyl-7-carbaguanine. 7-Aminomethyl-7-carbaguanine + 2 NADP+ <=> 7-Cyano-7-carbaguanine + 2 NADPH + 2 H+ (R07605, EC 1.7.1.13). Catalysed by 7-cyano-7-deazaguanine reductase: lpa_00970.

Shikimate pathway, phosphoenolpyruvate + erythrose-4P => chorismate (module M00022, complete in this genome)
Step 1: Phosphoenolpyruvate + D-Erythrose 4-phosphate <=> 2-Dehydro-3-deoxy-D-arabino-heptonate 7-phosphate. Phosphoenolpyruvate + D-Erythrose 4-phosphate + H2O <=> 2-Dehydro-3-deoxy-D-arabino-heptonate 7-phosphate + Orthophosphate (R01826, EC 2.5.1.54). Catalysed by 3-deoxy-7-phosphoheptulonate synthase: lpa_00098, aroG (lpa_02959), lpa_03410, lpa_03695.
Step 2: 2-Dehydro-3-deoxy-D-arabino-heptonate 7-phosphate <=> 3-Dehydroquinate. 2-Dehydro-3-deoxy-D-arabino-heptonate 7-phosphate <=> 3-Dehydroquinate + Orthophosphate (R03083, EC 4.2.3.4). Catalysed by 3-dehydroquinate synthase: aroB (lpa_01407).
Step 3: 3-Dehydroquinate <=> 3-Dehydroshikimate. 3-Dehydroquinate <=> 3-Dehydroshikimate + H2O (R03084, EC 4.2.1.10). Catalysed by 3-dehydroquinate dehydratase II: aroQ (lpa_00711).
Step 4: 3-Dehydroshikimate <=> Shikimate. Shikimate + NADP+ <=> 3-Dehydroshikimate + NADPH + H+ (R02413, EC 1.1.1.25). Catalysed by shikimate dehydrogenase: lpa_04080.
Step 5: Shikimate <=> Shikimate 3-phosphate. ATP + Shikimate <=> ADP + Shikimate 3-phosphate (R02412, EC 2.7.1.71). Catalysed by shikimate kinase: aroK (lpa_01405).
Step 6: Shikimate 3-phosphate <=> 5-O-(1-Carboxyvinyl)-3-phosphoshikimate. Phosphoenolpyruvate + Shikimate 3-phosphate <=> Orthophosphate + 5-O-(1-Carboxyvinyl)-3-phosphoshikimate (R03460, EC 2.5.1.19). Catalysed by 3-phosphoshikimate 1-carboxyvinyltransferase: aroA (lpa_02083).
Step 7: 5-O-(1-Carboxyvinyl)-3-phosphoshikimate <=> Chorismate. 5-O-(1-Carboxyvinyl)-3-phosphoshikimate <=> Chorismate + Orthophosphate (R01714, EC 4.2.3.5). Catalysed by chorismate synthase: aroC (lpa_03301).

UDP-MurNAc biosynthesis, Fru-6P => UDP-MurNAc (module M00995, complete in this genome)
Step 1: D-Fructose 6-phosphate <=> D-Glucosamine 6-phosphate. L-Glutamine + D-Fructose 6-phosphate <=> L-Glutamate + D-Glucosamine 6-phosphate (R00768, EC 2.6.1.16). Catalysed by glutamine---fructose-6-phosphate transaminase (isomerizing): glmS (lpa_04117).
Step 2: D-Glucosamine 6-phosphate <=> alpha-D-Glucosamine 1-phosphate. alpha-D-Glucosamine 1-phosphate <=> D-Glucosamine 6-phosphate (R02060, EC 5.4.2.10). Catalysed by phosphoglucosamine mutase: lpa_04064.
Step 3: alpha-D-Glucosamine 1-phosphate <=> N-Acetyl-alpha-D-glucosamine 1-phosphate. Acetyl-CoA + alpha-D-Glucosamine 1-phosphate <=> CoA + N-Acetyl-alpha-D-glucosamine 1-phosphate (R05332, EC 2.3.1.157). Catalysed by bifunctional UDP-N-acetylglucosamine pyrophosphorylase / glucosamine-1-phosphate N-acetyltransferase: glmU (lpa_04177).
Step 4: N-Acetyl-alpha-D-glucosamine 1-phosphate <=> UDP-N-acetyl-alpha-D-glucosamine. UTP + N-Acetyl-alpha-D-glucosamine 1-phosphate <=> Diphosphate + UDP-N-acetyl-alpha-D-glucosamine (R00416, EC 2.7.7.23). Catalysed by bifunctional UDP-N-acetylglucosamine pyrophosphorylase / glucosamine-1-phosphate N-acetyltransferase: glmU.
Step 5: UDP-N-acetyl-alpha-D-glucosamine <=> UDP-N-acetyl-3-(1-carboxyvinyl)-D-glucosamine. Phosphoenolpyruvate + UDP-N-acetyl-alpha-D-glucosamine <=> UDP-N-acetyl-3-(1-carboxyvinyl)-D-glucosamine + Orthophosphate (R00660, EC 2.5.1.7). Catalysed by UDP-N-acetylglucosamine 1-carboxyvinyltransferase: lpa_00907, murA (lpa_01282).
Step 6: UDP-N-acetyl-3-(1-carboxyvinyl)-D-glucosamine <=> UDP-N-acetylmuramate. UDP-N-acetylmuramate + NAD+ <=> UDP-N-acetyl-3-(1-carboxyvinyl)-D-glucosamine + NADH + H+ (R03191, EC 1.3.1.98). Catalysed by UDP-N-acetylmuramate dehydrogenase: lpa_03823. Alternatively: UDP-N-acetylmuramate + NADP+ <=> UDP-N-acetyl-3-(1-carboxyvinyl)-D-glucosamine + NADPH + H+ (R03192, EC 1.3.1.98). Catalysed by UDP-N-acetylmuramate dehydrogenase: lpa_03823.

Methylcitrate cycle (module M00982, complete in this genome)
Step 1: Oxaloacetate + Propanoyl-CoA <=> 2-Methylcitrate. 2-Methylcitrate + CoA <=> Propanoyl-CoA + Oxaloacetate + H2O (R00931, EC 2.3.3.5). Catalysed by 2-methylcitrate synthase: gltA.
Step 2: 2-Methylcitrate <=> 2-Methyl-trans-aconitate. Reaction R11263. No gene is listed for this step.
Step 3: 2-Methyl-trans-aconitate <=> (Z)-But-2-ene-1,2,3-tricarboxylate. Reaction R11264. No gene is listed for this step.
  Alternative to steps 2-3: 2-Methylcitrate <=> (Z)-But-2-ene-1,2,3-tricarboxylate. 2-Methylcitrate <=> (Z)-But-2-ene-1,2,3-tricarboxylate + H2O (R04424, EC 4.2.1.79). Catalysed by 2-methylcitrate dehydratase: prpD (lpa_02225).
Step 4: (Z)-But-2-ene-1,2,3-tricarboxylate <=> (2S,3R)-3-Hydroxybutane-1,2,3-tricarboxylate. (2S,3R)-3-Hydroxybutane-1,2,3-tricarboxylate <=> (Z)-But-2-ene-1,2,3-tricarboxylate + H2O (R04425, EC 4.2.1.99). Catalysed by aconitate hydratase A / 2-methylisocitrate dehydratase: acnA.
Step 5: (2S,3R)-3-Hydroxybutane-1,2,3-tricarboxylate <=> Succinate. (2S,3R)-3-Hydroxybutane-1,2,3-tricarboxylate <=> Pyruvate + Succinate (R00409, EC 4.1.3.30). Catalysed by methylisocitrate lyase: prpB (lpa_00070).
Step 6: Succinate <=> Fumarate. Reaction R02164 (sdhA, frdB, lpa_00845, lpa_00846), as in step 8 of module M00009.
Step 7: Fumarate <=> (S)-Malate. Reaction R01082 (fumC), as in step 9 of module M00009.
Step 8: (S)-Malate <=> Oxaloacetate. Reaction R00342 (mdh), as in step 10 of module M00009.

Tryptophan biosynthesis, chorismate => tryptophan (module M00023, complete in this genome)
Step 1: Chorismate <=> Anthranilate. Chorismate + Ammonia <=> Anthranilate + Pyruvate + H2O (R00985, EC 4.1.3.27). Catalysed by anthranilate synthase component II: pabA (lpa_01268); anthranilate synthase: trpE (lpa_02515). Alternatively: Chorismate + L-Glutamine <=> Anthranilate + Pyruvate + L-Glutamate (R00986, EC 4.1.3.27). Catalysed by anthranilate synthase component II: pabA; anthranilate synthase: trpE.
Step 2: Anthranilate <=> N-(5-Phospho-D-ribosyl)anthranilate. N-(5-Phospho-D-ribosyl)anthranilate + Diphosphate <=> Anthranilate + 5-Phospho-alpha-D-ribose 1-diphosphate (R01073, EC 2.4.2.18). Catalysed by anthranilate phosphoribosyltransferase: lpa_01267.
Step 3: N-(5-Phospho-D-ribosyl)anthranilate <=> 1-(2-Carboxyphenylamino)-1-deoxy-D-ribulose 5-phosphate (R03509, EC 5.3.1.24). Catalysed by phosphoribosylanthranilate isomerase: trpF (lpa_01942).
Step 4: 1-(2-Carboxyphenylamino)-1-deoxy-D-ribulose 5-phosphate <=> Indoleglycerol phosphate. 1-(2-Carboxyphenylamino)-1-deoxy-D-ribulose 5-phosphate <=> Indoleglycerol phosphate + CO2 + H2O (R03508, EC 4.1.1.48). Catalysed by indole-3-glycerol phosphate synthase: trpC (lpa_01266).
Step 5: Indoleglycerol phosphate <=> L-Tryptophan. L-Serine + Indoleglycerol phosphate <=> L-Tryptophan + D-Glyceraldehyde 3-phosphate + H2O (R02722, EC 4.2.1.20). Catalysed by tryptophan synthase alpha chain: trpA (lpa_01944); tryptophan synthase beta chain: trpB (lpa_01943).

Pyrimidine deoxyribonucleotide biosynthesis, UDP => dTTP (module M00938, complete in this genome)
Step 1: UDP <=> dUDP. Reaction R02018 (nrdA, nrdB), as in step 7 of module M00053.
Step 2: dUDP <=> dUTP. Reaction R02331 (ndk), as in step 8 of module M00053.
Step 3: dUTP <=> dUMP. dUTP + H2O <=> dUMP + Diphosphate (R02100, EC 3.6.1.23). Catalysed by dUTP diphosphatase: lpa_03624.
Step 4: dUMP <=> dTMP. dUMP + 5,10-Methylenetetrahydrofolate <=> Dihydrofolate + dTMP (R02101, EC 2.1.1.45). Catalysed by thymidylate synthase: thyA (lpa_04170).
Step 5: dTMP <=> dTDP. ATP + dTMP <=> ADP + dTDP (R02094, EC 2.7.4.9). Catalysed by dTMP kinase: lpa_02057.
Step 6: dTDP <=> dTTP. ATP + dTDP <=> ADP + dTTP (R02093, EC 2.7.4.6). Catalysed by nucleoside-diphosphate kinase: ndk.

Guanine ribonucleotide biosynthesis, IMP => GDP,GTP (module M00050, complete in this genome)
Step 1: IMP <=> Xanthosine 5'-phosphate. IMP + NAD+ + H2O <=> Xanthosine 5'-phosphate + NADH + H+ (R01130, EC 1.1.1.205). Catalysed by IMP dehydrogenase: guaB (lpa_02491), lpa_04128.
Step 2: Xanthosine 5'-phosphate <=> GMP. ATP + Xanthosine 5'-phosphate + Ammonia <=> AMP + Diphosphate + GMP (R01230, EC 6.3.5.2). Catalysed by GMP synthase (glutamine-hydrolysing): guaA (lpa_02490). Alternatively: ATP + Xanthosine 5'-phosphate + L-Glutamine + H2O <=> AMP + Diphosphate + GMP + L-Glutamate (R01231, EC 6.3.5.2). Catalysed by GMP synthase (glutamine-hydrolysing): guaA.
Step 3: GMP <=> GDP. ATP + GMP <=> ADP + GDP (R00332, EC 2.7.4.8). Catalysed by guanylate kinase: gmk (lpa_02929).
Step 4: GDP <=> GTP. ATP + GDP <=> ADP + GTP (R00330, EC 2.7.4.6). Catalysed by nucleoside-diphosphate kinase: ndk.

Pyrimidine ribonucleotide biosynthesis, UMP => UDP/UTP,CDP/CTP (module M00052, complete in this genome)
Step 1: UMP <=> UDP. ATP + UMP <=> ADP + UDP (R00158, EC 2.7.4.22). Catalysed by uridylate kinase: pyrH (lpa_02467).
Step 2: UDP <=> UTP. ATP + UDP <=> ADP + UTP (R00156, EC 2.7.4.6). Catalysed by nucleoside-diphosphate kinase: ndk.
Step 3: UTP <=> CTP. ATP + UTP + Ammonia <=> ADP + Orthophosphate + CTP (R00571, EC 6.3.4.2). Catalysed by CTP synthase: pyrG (lpa_01837). Alternatively: ATP + UTP + L-Glutamine + H2O <=> ADP + Orthophosphate + CTP + L-Glutamate (R00573, EC 6.3.4.2). Catalysed by CTP synthase: pyrG.
Step 4: CTP <=> CDP. ATP + CDP <=> ADP + CTP (R00570, EC 2.7.4.6). Catalysed by nucleoside-diphosphate kinase: ndk.

NAD biosynthesis, aspartate => quinolinate => NAD (module M00115, complete in this genome)
Step 1: L-Aspartate <=> Iminoaspartate. L-Aspartate + Oxygen <=> Iminoaspartate + Hydrogen peroxide (R00481, EC 1.4.3.16). Catalysed by L-aspartate oxidase: nadB (lpa_01217).
Step 2: Iminoaspartate <=> Quinolinate. Quinolinate + 2 H2O + Orthophosphate <=> Iminoaspartate + Glycerone phosphate (R04292, EC 2.5.1.72). Catalysed by quinolinate synthase: nadA (lpa_01216).
Step 3: Quinolinate <=> Nicotinate D-ribonucleotide. Nicotinate D-ribonucleotide + Diphosphate + CO2 <=> Quinolinate + 5-Phospho-alpha-D-ribose 1-diphosphate (R03348, EC 2.4.2.19). Catalysed by nicotinate-nucleotide pyrophosphorylase (carboxylating): lpa_01232.
Step 4: Nicotinate D-ribonucleotide <=> Deamino-NAD+. ATP + Nicotinate D-ribonucleotide <=> Diphosphate + Deamino-NAD+ (R03005, EC 2.7.7.18). Catalysed by nicotinate-nucleotide adenylyltransferase: lpa_01987.
Step 5: Deamino-NAD+ <=> NAD+. ATP + Deamino-NAD+ + L-Glutamine + H2O <=> AMP + Diphosphate + NAD+ + L-Glutamate (R00257, EC 6.3.5.1). Catalysed by NAD+ synthase (glutamine-hydrolysing): lpa_01137.

Coenzyme A biosynthesis, pantothenate => CoA (module M00120, complete in this genome)
Step 1: Pantothenate <=> D-4'-Phosphopantothenate. ATP + Pantothenate <=> ADP + D-4'-Phosphopantothenate (R03018, EC 2.7.1.33). Catalysed by type III pantothenate kinase: lpa_01378.
Step 2: D-4'-Phosphopantothenate <=> (R)-4'-Phosphopantothenoyl-L-cysteine. CTP + D-4'-Phosphopantothenate + L-Cysteine <=> CMP + Diphosphate + (R)-4'-Phosphopantothenoyl-L-cysteine (R04231, EC 6.3.2.5). Catalysed by phosphopantothenoylcysteine decarboxylase / phosphopantothenate---cysteine ligase: lpa_03625.
Step 3: (R)-4'-Phosphopantothenoyl-L-cysteine <=> Pantetheine 4'-phosphate. (R)-4'-Phosphopantothenoyl-L-cysteine <=> Pantetheine 4'-phosphate + CO2 (R03269, EC 4.1.1.36). Catalysed by phosphopantothenoylcysteine decarboxylase / phosphopantothenate---cysteine ligase: lpa_03625.
Step 4: Pantetheine 4'-phosphate <=> Dephospho-CoA. ATP + Pantetheine 4'-phosphate <=> Diphosphate + Dephospho-CoA (R03035, EC 2.7.7.3). Catalysed by pantetheine-phosphate adenylyltransferase: coaD (lpa_00866).
Step 5: Dephospho-CoA <=> CoA. ATP + Dephospho-CoA <=> ADP + CoA (R00130, EC 2.7.1.24). Catalysed by dephospho-CoA kinase: coaE (lpa_02138).

Biotin biosynthesis, pimeloyl-ACP/CoA => biotin (module M00123, complete in this genome)
Step 1: Pimeloyl-[acyl-carrier protein] <=> 8-Amino-7-oxononanoate. Pimeloyl-[acyl-carrier protein] + L-Alanine <=> 8-Amino-7-oxononanoate + Acyl-carrier protein + CO2 (R10124, EC 2.3.1.47). Catalysed by 8-amino-7-oxononanoate synthase: bioF (lpa_02146).
Step 2: New starting compound: Pimeloyl-CoA <=> 8-Amino-7-oxononanoate. Pimeloyl-CoA + L-Alanine <=> 8-Amino-7-oxononanoate + CoA + CO2 (R03210, EC 2.3.1.47). Catalysed by 8-amino-7-oxononanoate synthase: bioF.
Step 3: 8-Amino-7-oxononanoate <=> 7,8-Diaminononanoate. S-Adenosyl-L-methionine + 8-Amino-7-oxononanoate <=> S-Adenosyl-4-methylthio-2-oxobutanoate + 7,8-Diaminononanoate (R03231, EC 2.6.1.62). Catalysed by adenosylmethionine---8-amino-7-oxononanoate aminotransferase: bioA (lpa_02143).
Step 4: 7,8-Diaminononanoate <=> Dethiobiotin. ATP + 7,8-Diaminononanoate + CO2 <=> ADP + Orthophosphate + Dethiobiotin (R03182, EC 6.3.3.3). Catalysed by dethiobiotin synthetase: bioD (lpa_02148).
Step 5: Dethiobiotin <=> Biotin. Dethiobiotin + Sulfur donor + 2 S-Adenosyl-L-methionine + 2 e- + 2 H+ <=> Biotin + 2 L-Methionine + 2 5'-Deoxyadenosine (R01078, EC 2.8.1.6). Catalysed by biotin synthase: bioB (lpa_02145).

Adenine ribonucleotide biosynthesis, IMP => ADP,ATP (module M00049, complete in this genome)
Step 1: IMP <=> N6-(1,2-Dicarboxyethyl)-AMP. GTP + IMP + L-Aspartate <=> GDP + Orthophosphate + N6-(1,2-Dicarboxyethyl)-AMP (R01135, EC 6.3.4.4). Catalysed by adenylosuccinate synthase: purA (lpa_00742).
Step 2: N6-(1,2-Dicarboxyethyl)-AMP <=> AMP. N6-(1,2-Dicarboxyethyl)-AMP <=> Fumarate + AMP (R01083, EC 4.3.2.2). Catalysed by adenylosuccinate lyase: purB (lpa_01218).
Step 3: AMP <=> ADP. ATP + AMP <=> 2 ADP (R00127, EC 2.7.4.3). Catalysed by adenylate kinase: adk (lpa_02074).
Step 4: ADP <=> ATP. ATP + NDP <=> ADP + Nucleoside triphosphate (R00331, EC 2.7.4.6). Catalysed by nucleoside-diphosphate kinase: ndk.

CMP-KDO biosynthesis, ribulose-5P => CMP-KDO (module M00063, complete in this genome)
Step 1: D-Ribulose 5-phosphate <=> D-Arabinose 5-phosphate. D-Arabinose 5-phosphate <=> D-Ribulose 5-phosphate (R01530, EC 5.3.1.13). Catalysed by arabinose-5-phosphate isomerase: gutQ (lpa_01273).
Step 2: D-Arabinose 5-phosphate <=> 3-Deoxy-D-manno-octulosonate 8-phosphate. 3-Deoxy-D-manno-octulosonate 8-phosphate + Orthophosphate <=> Phosphoenolpyruvate + D-Arabinose 5-phosphate + H2O (R03254, EC 2.5.1.55). Catalysed by 2-dehydro-3-deoxyphosphooctonate aldolase (KDO 8-P synthase): kdsA (lpa_01838).
Step 3: 3-Deoxy-D-manno-octulosonate 8-phosphate <=> 3-Deoxy-D-manno-octulosonate. 3-Deoxy-D-manno-octulosonate 8-phosphate + H2O <=> 3-Deoxy-D-manno-octulosonate + Orthophosphate (R03350, EC 3.1.3.45). Catalysed by 3-deoxy-D-manno-octulosonate 8-phosphate phosphatase (KDO 8-P phosphatase): lpa_01272.
Step 4: 3-Deoxy-D-manno-octulosonate <=> CMP-3-deoxy-D-manno-octulosonate. CTP + 3-Deoxy-D-manno-octulosonate <=> Diphosphate + CMP-3-deoxy-D-manno-octulosonate (R03351, EC 2.7.7.38). Catalysed by 3-deoxy-manno-octulosonate cytidylyltransferase (CMP-KDO synthetase): lpa_02776.

Histidine degradation, histidine => N-formiminoglutamate => glutamate (module M00045, complete in this genome)
Step 1: L-Histidine <=> Urocanate. L-Histidine <=> Urocanate + Ammonia (R01168, EC 4.3.1.3). Catalysed by histidine ammonia-lyase: hutH (lpa_02032).
Step 2: Urocanate <=> 4-Imidazolone-5-propanoate. 4-Imidazolone-5-propanoate <=> Urocanate + H2O (R02914, EC 4.2.1.49). Catalysed by urocanate hydratase: hutU (lpa_02030).
Step 3: 4-Imidazolone-5-propanoate <=> N-Formimino-L-glutamate. 4-Imidazolone-5-propanoate + H2O <=> N-Formimino-L-glutamate (R02288, EC 3.5.2.7). Catalysed by imidazolonepropionase: hutI (lpa_01100).
Step 4: N-Formimino-L-glutamate <=> N-Formyl-L-glutamate. Reaction R02286. No gene is listed for this step.
Step 5: N-Formyl-L-glutamate <=> L-Glutamate. Reaction R00525. No gene is listed for this step.
  Alternative to steps 4-5: N-Formimino-L-glutamate <=> L-Glutamate. N-Formimino-L-glutamate + H2O <=> L-Glutamate + Formamide (R02285, EC 3.5.3.8). Catalysed by formiminoglutamase: speB (lpa_01097).

Entner-Doudoroff pathway, glucose-6P => glyceraldehyde-3P + pyruvate (module M00008, complete in this genome)
Step 1: beta-D-Glucose 6-phosphate <=> D-Glucono-1,5-lactone 6-phosphate. beta-D-Glucose 6-phosphate + NADP+ <=> D-Glucono-1,5-lactone 6-phosphate + NADPH + H+ (R02736, EC 1.1.1.363, 1.1.1.49). Catalysed by glucose-6-phosphate 1-dehydrogenase: zwf (lpa_00651).
Step 2: D-Glucono-1,5-lactone 6-phosphate <=> 6-Phospho-D-gluconate. D-Glucono-1,5-lactone 6-phosphate + H2O <=> 6-Phospho-D-gluconate (R02035, EC 3.1.1.31). Catalysed by 6-phosphogluconolactonase: pgl (lpa_00652).
Step 3: 6-Phospho-D-gluconate <=> 2-Dehydro-3-deoxy-6-phospho-D-gluconate. 6-Phospho-D-gluconate <=> 2-Dehydro-3-deoxy-6-phospho-D-gluconate + H2O (R02036, EC 4.2.1.12). Catalysed by phosphogluconate dehydratase: lpa_00653.
Step 4: 2-Dehydro-3-deoxy-6-phospho-D-gluconate <=> D-Glyceraldehyde 3-phosphate + Pyruvate (R05605, EC 4.1.2.14). Catalysed by 2-dehydro-3-deoxyphosphogluconate aldolase / (4S)-4-hydroxy-2-oxoglutarate aldolase: eda (lpa_00655), lpa_01414.

Glycine cleavage system (module M00621, complete in this genome)
Step 1: Glycine + Lipoylprotein <=> [Protein]-S8-aminomethyldihydrolipoyllysine + CO2 (R03425, EC 1.4.4.2). Catalysed by glycine cleavage system P protein (glycine dehydrogenase) subunit 1: gcsA (lpa_00170); glycine cleavage system P protein (glycine dehydrogenase) subunit 2: gcsB (lpa_00168).
Step 2: [Protein]-S8-aminomethyldihydrolipoyllysine + Tetrahydrofolate <=> Dihydrolipoylprotein + 5,10-Methylenetetrahydrofolate + Ammonia (R04125, EC 2.1.2.10). Catalysed by glycine cleavage system T protein (aminomethyltransferase): gcvT (lpa_00172).
Step 3: Dihydrolipoylprotein <=> Lipoylprotein. Dihydrolipoylprotein + NAD+ <=> Lipoylprotein + NADH + H+ (R03815, EC 1.8.1.4). Catalysed by dihydrolipoyl dehydrogenase: lpdA.
Step 4: From the substrate of step 2: Glycine + Tetrahydrofolate <=> Ammonia + 5,10-Methylenetetrahydrofolate. Glycine + Tetrahydrofolate + NAD+ <=> 5,10-Methylenetetrahydrofolate + Ammonia + CO2 + NADH + H+ (R01221, EC 1.4.1.27). Catalysed by glycine cleavage system P protein (glycine dehydrogenase) subunit 1: gcsA; glycine cleavage system P protein (glycine dehydrogenase) subunit 2: gcsB; dihydrolipoyl dehydrogenase: lpdA; glycine cleavage system T protein (aminomethyltransferase): gcvT; glycine cleavage system H protein: lpa_00171.

Fatty acid biosynthesis, initiation (module M00082, complete in this genome)
Step 1: Acetyl-CoA <=> Malonyl-CoA. ATP + Acetyl-CoA + HCO3- <=> ADP + Orthophosphate + Malonyl-CoA (R00742, EC 6.4.1.2). Catalysed by acetyl-CoA carboxylase, biotin carboxylase subunit: accC (lpa_00709); acetyl-CoA carboxylase carboxyl transferase subunit alpha: accA (lpa_01199); acetyl-CoA carboxylase carboxyl transferase subunit beta: accD (lpa_01982); acetyl-CoA carboxylase biotin carboxyl carrier protein: accB (lpa_00710).
Step 2: Malonyl-CoA <=> Malonyl-[acyl-carrier protein]. Malonyl-CoA + Acyl-carrier protein <=> CoA + Malonyl-[acyl-carrier protein] (R01626, EC 2.3.1.39). Catalysed by [acyl-carrier-protein] S-malonyltransferase: fabD (lpa_02051), lpa_03544.
Step 3: From the substrate of step 1: Acetyl-CoA <=> Acetyl-[acyl-carrier protein]. Reaction R01624. No gene is listed for this step.
Step 4: Acetyl-[acyl-carrier protein] + Malonyl-[acyl-carrier protein] <=> Acetoacetyl-[acp]. Reaction R04355 (fabFc, fabFn, fabB, lpa_02821), as in step 1 of module M00083.
  Alternative to steps 3-4: Acetyl-CoA + Malonyl-[acyl-carrier protein] <=> Acetoacetyl-[acp]. Acetyl-CoA + Malonyl-[acyl-carrier protein] <=> Acetoacetyl-[acp] + CoA + CO2 (R10707, EC 2.3.1.180). Catalysed by 3-oxoacyl-[acyl-carrier-protein] synthase III: fabH (lpa_02050), lpa_02357, lpa_03202, fabH (lpa_03209).

dTDP-L-Rha biosynthesis, Glc-1P => dTDP-L-Rha (module M00793, complete in this genome)
Step 1: D-Glucose 1-phosphate <=> dTDP-glucose. dTTP + D-Glucose 1-phosphate <=> Diphosphate + dTDP-glucose (R02328, EC 2.7.7.24). Catalysed by glucose-1-phosphate thymidylyltransferase: rmlA (lpa_01168).
Step 2: dTDP-glucose <=> dTDP-4-oxo-6-deoxy-D-glucose. dTDP-glucose <=> dTDP-4-oxo-6-deoxy-D-glucose + H2O (R06513, EC 4.2.1.46). Catalysed by dTDP-glucose 4,6-dehydratase: rmlB (lpa_01166).
Step 3: dTDP-4-oxo-6-deoxy-D-glucose <=> dTDP-4-dehydro-beta-L-rhamnose (R06514, EC 5.1.3.13). Catalysed by dTDP-4-dehydrorhamnose 3,5-epimerase: rmlC (lpa_01164).
Step 4: dTDP-4-dehydro-beta-L-rhamnose <=> dTDP-L-rhamnose. dTDP-L-rhamnose + NADP+ <=> dTDP-4-dehydro-beta-L-rhamnose + NADPH + H+ (R02777, EC 1.1.1.133). Catalysed by dTDP-4-dehydrorhamnose reductase: lpa_01165.

Lipoic acid biosynthesis, plants and bacteria, octanoyl-ACP => dihydrolipoyl-E2/H (module M00881, complete in this genome)
Step 1: Octanoyl-[acp] <=> [Lipoyl-carrier protein E2]-N6-octanoyl-L-lysine. Octanoyl-[acp] + Lipoyl-carrier protein E2 <=> [Lipoyl-carrier protein E2]-N6-octanoyl-L-lysine + Acyl-carrier protein (R12427, EC 2.3.1.181). Catalysed by lipoyl(octanoyl) transferase: lipB (lpa_02204).
Step 2: [Lipoyl-carrier protein E2]-N6-octanoyl-L-lysine <=> Enzyme N6-(dihydrolipoyl)lysine. [Lipoyl-carrier protein E2]-N6-octanoyl-L-lysine + [Fe-S] cluster scaffold protein carrying a [4Fe-4S]2+ cluster + 2 S-Adenosyl-L-methionine + 2 Reduced [2Fe-2S] ferredoxin + 8 H+ <=> Enzyme N6-(dihydrolipoyl)lysine + [Fe-S] cluster scaffold protein + 2 Hydrogen sulfide + 4 Fe2+ + 2 L-Methionine + 2 5'-Deoxyadenosine + 2 Oxidized [2Fe-2S] ferredoxin (R12423, EC 2.8.1.8). Catalysed by lipoyl synthase: lipA (lpa_01148).
Step 3: From the substrate of step 1: Octanoyl-[acp] <=> [Glycine cleavage system H]-N6-octanoyl-L-lysine. Octanoyl-[acp] + Glycine cleavage system H <=> [Glycine cleavage system H]-N6-octanoyl-L-lysine + Acyl-carrier protein (R12428, EC 2.3.1.181). Catalysed by lipoyl(octanoyl) transferase: lipB.
Step 4: [Glycine cleavage system H]-N6-octanoyl-L-lysine <=> Dihydrolipoylprotein. [Glycine cleavage system H]-N6-octanoyl-L-lysine + [Fe-S] cluster scaffold protein carrying a [4Fe-4S]2+ cluster + 2 S-Adenosyl-L-methionine + 2 Reduced [2Fe-2S] ferredoxin + 8 H+ <=> Dihydrolipoylprotein + [Fe-S] cluster scaffold protein + 2 Hydrogen sulfide + 4 Fe2+ + 2 L-Methionine + 2 5'-Deoxyadenosine + 2 Oxidized [2Fe-2S] ferredoxin (R12424, EC 2.8.1.8). Catalysed by lipoyl synthase: lipA.

Proline biosynthesis, glutamate => proline (module M00015, complete in this genome)
Step 1: L-Glutamate <=> L-Glutamyl 5-phosphate. ATP + L-Glutamate <=> ADP + L-Glutamyl 5-phosphate (R00239, EC 2.7.2.11). Catalysed by glutamate 5-kinase: proB (lpa_02331).
Step 2: L-Glutamyl 5-phosphate <=> L-Glutamate 5-semialdehyde. L-Glutamate 5-semialdehyde + Orthophosphate + NADP+ <=> L-Glutamyl 5-phosphate + NADPH + H+ (R03313, EC 1.2.1.41). Catalysed by glutamate-5-semialdehyde dehydrogenase: proA (lpa_02330).
Step 3: L-Glutamate 5-semialdehyde <=> (S)-1-Pyrroline-5-carboxylate. L-Glutamate 5-semialdehyde <=> (S)-1-Pyrroline-5-carboxylate + H2O (R03314). Non-enzymatic.
Step 4: (S)-1-Pyrroline-5-carboxylate <=> L-Proline. L-Proline + NADP+ <=> (S)-1-Pyrroline-5-carboxylate + NADPH + H+ (R01251, EC 1.5.1.2). Catalysed by pyrroline-5-carboxylate reductase: proC (lpa_02939).

Pyruvate oxidation, pyruvate => acetyl-CoA (module M00307, complete in this genome)
Step 1: Pyruvate + Thiamin diphosphate => 2-(alpha-Hydroxyethyl)thiamine diphosphate. Pyruvate + Thiamin diphosphate <=> 2-(alpha-Hydroxyethyl)thiamine diphosphate + CO2 (R00014, EC 1.2.4.1, 4.1.1.1). Catalysed by pyruvate dehydrogenase E1 component: aceE (lpa_02196); pyruvate decarboxylase: lpa_01798.
Step 2: 2-(alpha-Hydroxyethyl)thiamine diphosphate + Enzyme N6-(lipoyl)lysine <=> [Dihydrolipoyllysine-residue acetyltransferase] S-acetyldihydrolipoyllysine + Thiamin diphosphate (R03270, EC 1.2.4.1). Catalysed by pyruvate dehydrogenase E1 component: aceE.
Step 3: [Dihydrolipoyllysine-residue acetyltransferase] S-acetyldihydrolipoyllysine => Acetyl-CoA + Enzyme N6-(dihydrolipoyl)lysine. Acetyl-CoA + Enzyme N6-(dihydrolipoyl)lysine <=> CoA + [Dihydrolipoyllysine-residue acetyltransferase] S-acetyldihydrolipoyllysine (R02569, EC 2.3.1.12). Catalysed by pyruvate dehydrogenase E2 component (dihydrolipoyllysine-residue acetyltransferase): aceF (lpa_02195).
  Alternative to steps 1-3: Pyruvate <=> Acetyl-CoA. Pyruvate + CoA + NAD+ <=> Acetyl-CoA + CO2 + NADH + H+ (R00209, EC 1.2.1.104). Catalysed by pyruvate dehydrogenase E1 component: aceE; dihydrolipoyl dehydrogenase: lpdA; pyruvate dehydrogenase E2 component (dihydrolipoyllysine-residue acetyltransferase): aceF. Alternatively: 2 Reduced ferredoxin + Acetyl-CoA + CO2 + 2 H+ <=> 2 Oxidized ferredoxin + Pyruvate + CoA (R01196, EC 1.2.7.11). Catalysed by 2-oxoglutarate/2-oxoacid ferredoxin oxidoreductase subunit alpha: porA; 2-oxoglutarate/2-oxoacid ferredoxin oxidoreductase subunit beta: lpa_01427.
Step 4: Enzyme N6-(dihydrolipoyl)lysine <=> Enzyme N6-(lipoyl)lysine. Reaction R07618 (lpdA), as in step 6 of module M00009.

Phosphatidylcholine (PC) biosynthesis, PE => PC (module M00091, complete in this genome)
Step 1: Phosphatidylethanolamine <=> Phosphatidyl-N-methylethanolamine. S-Adenosyl-L-methionine + Phosphatidylethanolamine <=> S-Adenosyl-L-homocysteine + Phosphatidyl-N-methylethanolamine (R02056, EC 2.1.1.17). Catalysed by phosphatidylethanolamine/phosphatidyl-N-methylethanolamine N-methyltransferase: lpa_03098.
Step 2: Phosphatidyl-N-methylethanolamine <=> Phosphatidyl-N-dimethylethanolamine. S-Adenosyl-L-methionine + Phosphatidyl-N-methylethanolamine <=> S-Adenosyl-L-homocysteine + Phosphatidyl-N-dimethylethanolamine (R03424, EC 2.1.1.71). Catalysed by phosphatidylethanolamine/phosphatidyl-N-methylethanolamine N-methyltransferase: lpa_03098.
Step 3: Phosphatidyl-N-dimethylethanolamine <=> Phosphatidylcholine. S-Adenosyl-L-methionine + Phosphatidyl-N-dimethylethanolamine <=> S-Adenosyl-L-homocysteine + Phosphatidylcholine (R01320, EC 2.1.1.71). Catalysed by phosphatidylethanolamine/phosphatidyl-N-methylethanolamine N-methyltransferase: lpa_03098.

Phosphatidylethanolamine (PE) biosynthesis, PA => PS => PE (module M00093, complete in this genome)
Step 1: Phosphatidate <=> CDP-diacylglycerol. CTP + Phosphatidate <=> Diphosphate + CDP-diacylglycerol (R01799, EC 2.7.7.41). Catalysed by phosphatidate cytidylyltransferase: cdsA (lpa_00761).
Step 2: CDP-diacylglycerol <=> Phosphatidylserine. CDP-diacylglycerol + L-Serine <=> CMP + Phosphatidylserine (R01800, EC 2.7.8.8). Catalysed by CDP-diacylglycerol---serine O-phosphatidyltransferase: lpa_00729.
Step 3: Phosphatidylserine <=> Phosphatidylethanolamine. Phosphatidylserine <=> Phosphatidylethanolamine + CO2 (R02055, EC 4.1.1.65). Catalysed by phosphatidylserine decarboxylase: psd (lpa_04357).

Arginine biosynthesis, ornithine => arginine (module M00844, complete in this genome)
Step 1: Carbamoyl phosphate + L-Ornithine <=> L-Citrulline. Carbamoyl phosphate + L-Ornithine <=> Orthophosphate + L-Citrulline (R01398, EC 2.1.3.3). Catalysed by ornithine carbamoyltransferase: argF (lpa_00752).
Step 2: L-Citrulline + L-Aspartate <=> N-(L-Arginino)succinate. ATP + L-Citrulline + L-Aspartate <=> AMP + Diphosphate + N-(L-Arginino)succinate (R01954, EC 6.3.4.5). Catalysed by argininosuccinate synthase: argG (lpa_00750).
Step 3: N-(L-Arginino)succinate <=> L-Arginine + Fumarate. N-(L-Arginino)succinate <=> Fumarate + L-Arginine (R01086, EC 4.3.2.1). Catalysed by argininosuccinate lyase: argH (lpa_00751).
